Alanine, aspartate and glutamate metabolism in Methylomonas denitrificans
Subsystem of KBase model GCF_000785705.2, a genome-scale metabolic model of Methylomonas denitrificans. It holds 13 reactions and 21 genes.
The model file names no subsystems; reactions are grouped by the subsystem or pathway that their identifiers have in BiGG, VMH, KEGG or MetaCyc, so a group may be only a fragment of its pathway.

reaction | equation | compartment | EC | gene rule | PMID
(S)-1-pyrroline-5-carboxylate:NAD+ oxidoreductase | 2 H2O + NAD + 1-Pyrroline-5-carboxylate ⇌ NADH + L-Glutamate + H+ | cytosol | 1.5.1.12 | JT25_RS16435 | -
L-glutamine:D-fructose-6-phosphate isomerase (deaminating) | L-Glutamine + D-fructose-6-phosphate ⇌ L-Glutamate + D-Glucosamine phosphate | cytosol | 2.6.1.16 | JT25_RS11050 | -
L-Glutamate:ammonia ligase (ADP-forming) | ATP + NH3 + L-Glutamate → ADP + Phosphate + L-Glutamine + H+ | cytosol | 6.3.1.2 | JT25_RS02015 | -
L-aspartate:L-glutamine amido-ligase (AMP-forming) | H2O + ATP + L-Aspartate + L-Glutamine → PPi + AMP + L-Glutamate + 2 H+ + L-Asparagine | cytosol | 6.3.5.4 | JT25_RS01125 and JT25_RS18070 and JT25_RS05115 | -
L-Aspartate:2-oxoglutarate aminotransferase | 2-Oxoglutarate + L-Aspartate ⇌ L-Glutamate + Oxaloacetate | cytosol | 2.6.1.1 | JT25_RS22170 and JT25_RS10885 and JT25_RS00445 and JT25_RS01685 and JT25_RS21125 | -
L-Glutamate:NADP+ oxidoreductase (transaminating) | NADP + 2 L-Glutamate ⇌ NADPH + 2-Oxoglutarate + L-Glutamine + H+ | cytosol | 1.4.1.13 | JT25_RS19950 and JT25_RS06745 | -
L-Glutamine amidohydrolase | H2O + L-Glutamine → NH3 + L-Glutamate | cytosol | 3.5.1.2, 3.5.1.38, 6.3.5.4 | JT25_RS14535 and JT25_RS11530 | -
L-Asparagine amidohydrolase | H2O + L-Asparagine → NH3 + L-Aspartate | cytosol | 3.5.1.1, 3.5.1.38 | JT25_RS09995 | -
L-Aspartic acid:oxygen oxidoreductase (deaminating) | H2O + O2 + L-Aspartate → NH3 + H2O2 + Oxaloacetate | cytosol | 1.4.3.16, 1.4.3.2 | JT25_RS19485 | -
L-Citrulline:L-aspartate ligase (AMP-forming) | ATP + L-Aspartate + Citrulline ⇌ PPi + AMP + 2 H+ + L-Argininosuccinate | cytosol | 6.3.4.5 | JT25_RS17230 | -
2-(Nomega-L-arginino)succinate arginine-lyase (fumarate-forming) | L-Argininosuccinate ⇌ L-Arginine + Fumarate | cytosol | 4.3.2.1 | JT25_RS21545 | -
Succinate-semialdehyde:NAD+ oxidoreductase | H2O + NAD + 4-Oxobutanoate → NADH + Succinate + 2 H+ | cytosol | 1.2.1.16, 1.2.1.24 | JT25_RS04495 | -
L-Alanine:NAD+ oxidoreductase (deaminating) | H2O + NAD + L-Alanine ⇌ NADH + NH3 + Pyruvate + H+ | cytosol | 1.4.1.1 | JT25_RS18845 | -

Genes: JT25_RS19485, JT25_RS01125, JT25_RS18070, JT25_RS05115, JT25_RS21545, JT25_RS11050, JT25_RS16435, JT25_RS04495, JT25_RS02015, JT25_RS14535, JT25_RS11530, JT25_RS18845, JT25_RS22170, JT25_RS10885, JT25_RS00445, JT25_RS01685, JT25_RS21125, JT25_RS17230, JT25_RS19950, JT25_RS06745, JT25_RS09995